Tyrosine metabolism in Saccharomyces cerevisiae S288C
Subsystem of The Consensus Genome-Scale Metabolic Model of Yeast (hongzhonglu/digital_cell_course), a genome-scale metabolic model of Saccharomyces cerevisiae S288C. It holds 10 reactions and 7 genes.

- H+ + indol-3-ylacetaldehyde + NADH → NAD + tryptophol in the cytoplasm. aldehyde dehydrogenase (tryptophol, NAD) (EC 1.1.1.-, 1.1.1.1, 1.1.1.284), encoded by ADH5 [YBR145W] or SFA1 [YDL168W] or ADH1 [YOL086C]. PMID 12702265. KEGG R02679; MetaNetX MNXR95724.
- H+ + indol-3-ylacetaldehyde + NADH → NAD + tryptophol in the mitochondrion. aldehyde dehydrogenase (tryptophol, NAD) (EC 1.1.1.1), encoded by ADH4 [YGL256W] or ADH3 [YMR083W]. PMID 12499363. KEGG R02679; MetaNetX MNXR95724.
- formaldehyde + glutathione + NAD → H+ + NADH + S-formylglutathione in the cytoplasm. formaldehyde dehydrogenase (EC 1.1.1.-, 1.1.1.1, 1.1.1.284), encoded by SFA1 [YDL168W]. MetaNetX MNXR99236.
- 3-(4-hydroxyphenyl)pyruvate + L-glutamate ⇌ 2-oxoglutarate + L-tyrosine in the cytoplasm. tyrosine transaminase (EC 2.6.1.39, 2.6.1.57), encoded by ARO8 [YGL202W]. PMID 9491082, 9491083. KEGG R00734; MetaNetX MNXR105000.
- 3-(4-hydroxyphenyl)pyruvate + L-glutamate → 2-oxoglutarate + L-tyrosine in the peroxisome. tyrosine transaminase (EC 2.6.1.1), encoded by AAT2 [YLR027C]. KEGG R00734; MetaNetX MNXR105000.
- H2O + O(4)-phospho-L-tyrosine → L-tyrosine + phosphate in the cytoplasm. acid phosphatase / phosphotransferase, no gene assigned. MetaNetX MNXR104998. added after the Biolog update (PR #149); rhea:30863;O(4)-phospho-L-tyrosine_P Source
- 3-(4-hydroxyphenyl)pyruvate + oxygen → CO2 + homogentisate in the cytoplasm. 4-Hydroxyphenylpyruvate:oxygen oxidoreductase (hydroxylating,decarboxylating) (EC 1.13.11.27), no gene assigned. KEGG R02521; MetaNetX MNXR94843. added after the Biolog update (PR #149); rhea:16189;L-tyrosine_N Source
- oxygen + homogentisate → H+ + 4-maleylacetoacetate in the cytoplasm. Homogentisate:oxygen 1,2-oxidoreductase (decyclizing) (EC 1.13.11.5), no gene assigned. KEGG R02519; MetaNetX MNXR100628. added after the Biolog update (PR #149); rhea:15449;L-tyrosine_N Source
- 4-maleylacetoacetate → 4-fumarylacetoacetate in the cytoplasm. 4-Maleylacetoacetate cis-trans-isomerase (EC 5.2.1.2), no gene assigned. KEGG R03181; MetaNetX MNXR101325. added after the Biolog update (PR #149); rhea:14817;L-tyrosine_N Source
- H2O + 4-fumarylacetoacetate → fumarate + H+ + acetoacetate in the cytoplasm. 4-fumarylacetoacetate fumarylhydrolase (EC 3.7.1.2), no gene assigned. KEGG R01364; MetaNetX MNXR99706. added after the Biolog update (PR #149); rhea:10244;L-tyrosine_N Source